One subsystem of iEcDH1_1363 (pascalaldo/bigg_models_data), a genome-scale metabolic model of an organism or community that the file does not name: 228 reactions and 180 genes (part 2 of 2).

- Coproporphyrinogen III + O2 + 2 H+ => Protoporphyrinogen IX + 2 CO2 + 2 H2O in the cytosol. coproporphyrinogen oxidase (O2 required) (EC 1.3.3.3), encoded by EcDH1_1225.
- Protoporphyrinogen IX + 1.5 O2 => 3 H2O + Protoporphyrin in the cytosol. protoporphyrinogen oxidase (aerobic) (EC 1.3.3.4), encoded by EcDH1_4131.
- Protoporphyrinogen IX + 3 Fumarate => 3 Succinate + Protoporphyrin in the cytosol. protoporphyrinogen oxidase (anaerobic) (EC 1.3.3.4), encoded by EcDH1_4131.
- 2 S-Adenosyl-L-methionine + Coproporphyrinogen III => 2 5'-Deoxyadenosine + Protoporphyrinogen IX + 2 L-Methionine + 2 CO2 in the cytosol. Oxygen Independent coproporphyrinogen-III oxidase (EC 1.3.98.3, 1.3.99.22), encoded by EcDH1_4120.
- 2-Oxo-3-hydroxy-4-phosphobutanoate + L-Glutamate <=> O-Phospho-4-hydroxy-L-threonine + 2-Oxoglutarate in the cytosol. O-Phospho-4-hydroxy-L-threonine:2-oxoglutarate aminotransferase (EC 2.6.1.52), encoded by EcDH1_2736.
- 2-Oxoglutarate + Isochorismate + H+ => 2-succinyl-5-enolpyruvyl-6-hydroxy-3-cyclohexene-1-carboxylate + CO2 in the cytosol. 2-succinyl-5-enolpyruvyl-6-hydroxy-3-cyclohexene-1-carboxylate synthase (EC 2.2.1.9), encoded by EcDH1_1393.
- 2-succinyl-5-enolpyruvyl-6-hydroxy-3-cyclohexene-1-carboxylate => 2-Succinyl-6-hydroxy-2,4-cyclohexadiene-1-carboxylate + Pyruvate in the cytosol. 2-succinyl-6-hydroxy-2,4-cyclohexadiene 1-carboxylate synthase (EC 4.2.99.20), encoded by EcDH1_1394.
- 2-Succinyl-6-hydroxy-2,4-cyclohexadiene-1-carboxylate => o-Succinylbenzoate + H2O in the cytosol. O-succinylbenzoate-CoA synthase (EC 4.2.1.113), encoded by EcDH1_1396.
- CoA + o-Succinylbenzoate + ATP => AMP + Diphosphate + O-Succinylbenzoyl-CoA in the cytosol. o-succinylbenzoate-CoA ligase (EC 6.2.1.26), encoded by EcDH1_1397.
- H+ + O-Succinylbenzoyl-CoA => H2O + 1,4-dihydroxy-2-napthoyl-CoA in the cytosol. 1,4-dihydroxy-2-napthoyl-CoA synthase, encoded by EcDH1_1395.
- H2O + 1,4-dihydroxy-2-napthoyl-CoA => H+ + CoA + 1,4-Dihydroxy-2-naphthoate in the cytosol. 1,4-dihydroxy-2-napthoyl-CoA thioesterase, encoded by EcDH1_2899.
- O-Succinylbenzoyl-CoA => CoA + 1,4-Dihydroxy-2-naphthoate in the cytosol. naphthoate synthase (EC 4.1.3.36), encoded by EcDH1_1395.
- H2O + O-Phospho-4-hydroxy-L-threonine => 4-Hydroxy-L-threonine + Phosphate in the cytosol. 4-Hydroxy-L-threonine synthase (EC 4.2.3, 4.2.3.1), encoded by EcDH1_3592.
- 4-Hydroxy-L-threonine + ATP => O-Phospho-4-hydroxy-L-threonine + H+ + ADP in the cytosol. 4-Hydroxy-L-threonine kinase (EC 2.7.1), encoded by EcDH1_3593.
- NAD+ + H2O + 5-amino-1-(5-phospho-D-ribosyl)imidazole => NADH + 4-Amino-2-methyl-5-phosphomethylpyrimidine + 2 Formate + 3 H+ in the cytosol. 4-amino-2-methyl-5-phosphomethylpyrimidine synthetase, encoded by EcDH1_4000.
- 4-Amino-2-methyl-5-phosphomethylpyrimidine + ATP => 2-Methyl-4-amino-5-hydroxymethylpyrimidine diphosphate + ADP in the cytosol. phosphomethylpyrimidine kinase (EC 2.7.4.7), encoded by EcDH1_1554.
- 2-Methyl-4-amino-5-hydroxymethylpyrimidine diphosphate + H2O => Phosphate + 4-Amino-2-methyl-5-phosphomethylpyrimidine + H+ in the cytosol. 2-Methyl-4-amino-5-hydroxymethylpyrimidine diphosphatase, encoded by EcDH1_3163 or EcDH1_2513.
- L-Aspartate + H+ => beta-Alanine + CO2 in the cytosol. aspartate 1-decarboxylase (EC 4.1.1.11, 4.1.1.15), encoded by EcDH1_3471.
- beta-Alanine + (R)-Pantoate + ATP => (R)-Pantothenate + Diphosphate + AMP + H+ in the cytosol. pantothenate synthase (EC 6.3.2.1), encoded by EcDH1_3469.
- ATP + (R)-Pantothenate => D-4'-Phosphopantothenate + H+ + ADP in the cytosol. pantothenate kinase (EC 2.7.1.33), encoded by EcDH1_4016.
- CTP + D-4'-Phosphopantothenate + L-Cysteine => Diphosphate + N-((R)-4-Phosphopantothenoyl)-L-cysteine + CMP + H+ in the cytosol. phosphopantothenate-cysteine ligase (EC 6.3.2.5), encoded by EcDH1_0066.
- H+ + N-((R)-4-Phosphopantothenoyl)-L-cysteine => Pantetheine 4'-phosphate + CO2 in the cytosol. phosphopantothenoylcysteine decarboxylase (EC 4.1.1.36), encoded by EcDH1_0066.
- ATP + Pantetheine 4'-phosphate + H+ => Diphosphate + Dephospho-CoA in the cytosol. pantetheine-phosphate adenylyltransferase (EC 2.7.7.3), encoded by EcDH1_0071.
- ATP + Dephospho-CoA => CoA + H+ + ADP in the cytosol. dephospho-CoA kinase (EC 2.7.1.24), encoded by EcDH1_3498.
- ATP + Dephospho-CoA => Adenine + 2'-(5''-triphosphoribosyl)-3'-dephospho-CoA in the cytosol. triphosphoribosyl-dephospho-CoA synthase (EC 2.4.2.52), encoded by EcDH1_3012.
- L-Aspartate + Ubiquinone-8 => Iminoaspartate + H+ + Ubiquinol-8 in the cytosol. L-aspartate oxidase, encoded by EcDH1_1094.
- Dihydroxyacetone phosphate + Iminoaspartate => Phosphate + Quinolinate + 2 H2O in the cytosol. quinolinate synthase (EC 2.5.1.72), encoded by EcDH1_2892.
- 5-Phospho-alpha-D-ribose 1-diphosphate + Quinolinate + 2 H+ => Diphosphate + Nicotinate D-ribonucleotide + CO2 in the cytosol. nicotinate-nucleotide diphosphorylase (carboxylating) (EC 2.4.2.19), encoded by EcDH1_3493.
- Nicotinate D-ribonucleotide + 5,6-Dimethylbenzimidazole => Nicotinate + H+ + N1-(5-Phospho-alpha-D-ribosyl)-5,6-dimethylbenzimidazole in the cytosol. Nicotinate-nucleotide dimethylbenzimidazole phosphoribosyltransferase (EC 2.4.2.21), encoded by EcDH1_1665.
- H2O + N1-(5-Phospho-alpha-D-ribosyl)-5,6-dimethylbenzimidazole => Phosphate + N1-(alpha-D-ribosyl)-5,6-dimethylbenzimidazole in the cytosol. alpha-ribazole 5-phosphate phosphatase (EC 3.1.3.73), encoded by EcDH1_2988.
- Adenosine-GDP-cobinamide + N1-(alpha-D-ribosyl)-5,6-dimethylbenzimidazole => Adenosylcobalamin + GMP + H+ in the cytosol. Adenosylcobalamin 5'-phosphate synthase (EC 2.7.8.26), encoded by EcDH1_1664.
- Cob(I)alamin + ATP + H+ <=> Adenosylcobalamin + Inorganic triphosphate in the cytosol. cob(I)alamin adenosyltransferase (EC 2.5.1.17), encoded by EcDH1_2379.
- H+ + ATP + Cobinamide <=> Inorganic triphosphate + Adenosyl cobinamide in the cytosol. Cobinamide adenyltransferase (EC 2.5.1.17), encoded by EcDH1_2379.
- Adenosyl cobinamide + ATP => Adenosyl cobinamide phosphate + H+ + ADP in the cytosol. Adenosyl cobinamide kinase (EC 2.7.1.156), encoded by EcDH1_1663.
- GTP + Adenosyl cobinamide phosphate + H+ => Adenosine-GDP-cobinamide + Diphosphate in the cytosol. Adenosyl cobinamide phosphate guanyltransferase (EC 2.7.7.62), encoded by EcDH1_1663.
- Adenosine-GDP-cobinamide + N1-(5-Phospho-alpha-D-ribosyl)-5,6-dimethylbenzimidazole => GMP + Adenosylcobalamin-phosphate + H+ in the cytosol. Adenosylcobalamin phosphate synthase, encoded by EcDH1_1664.
- Adenosylcobalamin-phosphate [cytosol] + H2O [periplasm] => Phosphate [periplasm] + Adenosylcobalamin [cytosol]. Adenosylcobalamin phosphate phosphatase, encoded by EcDH1_2988.
- 5-Phospho-alpha-D-ribose 1-diphosphate + ATP + Nicotinate + H2O => Phosphate + Diphosphate + Nicotinate D-ribonucleotide + ADP in the cytosol. nicotinic acid mononucleotide pyrophosphorylase (EC 6.3.4.21), encoded by EcDH1_2712.
- Menaquinone 8 + L-Aspartate => Iminoaspartate + Menaquinol 8 + H+ in the cytosol. L-aspartate oxidase, encoded by EcDH1_1094.
- L-Aspartate + Fumarate => Succinate + Iminoaspartate + H+ in the cytosol. L-aspartate oxidase (EC 1.5.99), encoded by EcDH1_1094.
- L-Aspartate + O2 => Iminoaspartate + H+ + Hydrogen peroxide in the cytosol. L-aspartate oxidase (EC 1.4.3.16), encoded by EcDH1_1094.
- NADH + d-biotin d-sulfoxide + H+ => NAD+ + H2O + Biotin in the cytosol. Biotin sulfoxide reductase, encoded by EcDH1_0161.
- d-biotin d-sulfoxide + NADPH + H+ => NADP+ + Biotin + H2O in the cytosol. Biotin sulfoxide reductase (EC 1.-.-.-), encoded by EcDH1_0161.
- chorismate => Pyruvate + 4-Hydroxybenzoate in the cytosol. Chorismate pyruvate lyase (EC 4.1.3.40), encoded by EcDH1_3954.
- GTP + H2O => Diphosphate + cyclic pyranopterin monophosphate in the cytosol. cyclic pyranopterin monophosphate synthase (EC 4.1.99.18), encoded by EcDH1_2861 and EcDH1_2859.
- D-Ribulose 5-phosphate => Formate + H+ + 3,4-dihydroxy-2-butanone 4-phosphate in the cytosol. 3,4-Dihydroxy-2-butanone-4-phosphate synthase (EC 4.1.99.12), encoded by EcDH1_0659.
- 4-(1-D-Ribitylamino)-5-aminouracil + 3,4-dihydroxy-2-butanone 4-phosphate => Phosphate + 2 H2O + 6,7-Dimethyl-8-(1-D-ribityl)lumazine in the cytosol. riboflavin synthase (EC 2.5.1.78, 2.5.1.9), encoded by EcDH1_1978.
- 2 6,7-Dimethyl-8-(1-D-ribityl)lumazine => Riboflavin + 4-(1-D-Ribitylamino)-5-aminouracil in the cytosol. riboflavin synthase (EC 2.5.1.9), encoded by EcDH1_3194.
- Riboflavin + NADPH + H+ => NADP+ + Reduced riboflavin in the cytosol. flavin reductase (EC 1.5.1.30, 1.5.1.41), encoded by EcDH1_4137 or (EcDH1_0925 and EcDH1_0924).
- NADH + Riboflavin + H+ => NAD+ + Reduced riboflavin in the cytosol. flavin reductase (NAD) (EC 1.5.1.36, 1.5.1.41), encoded by EcDH1_4137.
- Riboflavin + ATP => FMN + H+ + ADP in the cytosol. riboflavin kinase (EC 2.7.1.26), encoded by EcDH1_3574.
- ATP + FMN + H+ => Diphosphate + FAD in the cytosol. FMN adenylyltransferase (EC 2.7.7.2), encoded by EcDH1_3574.
- NADH + FMN + H+ => Reduced FMN + NAD+ in the cytosol. FMN reductase (EC 1.5.1.-, 1.5.1.36, 1.5.1.39), encoded by EcDH1_2706 or EcDH1_4137.
- FMN + NADPH + H+ => Reduced FMN + NADP+ in the cytosol. FMN reductase (EC 1.5.1.-, 1.5.1.38, 1.5.1.39), encoded by EcDH1_4137 or EcDH1_2706 or (EcDH1_0925 and EcDH1_0924).
- H2O + 2,3-dihydroxybenzoylserine => L-Serine + 2,3-Dihydroxybenzoate in the cytosol. 2,3-dihydroxybenzoylserine hydrolase, no gene assigned.
- 2,3-Dihydro-2,3-dihydroxybenzoate + NAD+ <=> NADH + 2,3-Dihydroxybenzoate + H+ in the cytosol. 2,3-dihydro-2,3-dihydroxybenzoate dehydrogenase (EC 1.3.1.28), encoded by EcDH1_3030.
- 2,3-Dihydroxybenzoate + ATP + H+ => Diphosphate + (2,3-Dihydroxybenzoyl)adenylate in the cytosol. 2,3-dihydroxybenzoate adenylate synthase (EC 2.7.7.58), encoded by EcDH1_3032.
- 3 L-seryl-AMP + 3 (2,3-Dihydroxybenzoyl)adenylate => 6 AMP + Enterochelin + 9 H+ in the cytosol. enterochelin synthase, encoded by EcDH1_3044.
- L-Serine + ATP + H+ <=> L-seryl-AMP + Diphosphate in the cytosol. (L-seryl)adenylate synthase, encoded by EcDH1_3040.
- 1-deoxy-D-xylulose + ATP => 1-deoxy-D-xylulose 5-phosphate + H+ + ADP in the cytosol. 1-Deoxy-D-xylulose kinase (EC 2.7.1), encoded by EcDH1_0146.
- NAD+ + D-Erythrose 4-phosphate + H2O <=> NADH + 4-Phospho-D-erythronate + 2 H+ in the cytosol. Erythrose 4-phosphate dehydrogenase (EC 1.2.1.72), encoded by EcDH1_0766 or EcDH1_1863.
- NAD+ + 4-Phospho-D-erythronate <=> NADH + 2-Oxo-3-hydroxy-4-phosphobutanoate + H+ in the cytosol. Erythronate 4-phosphate (4per) dehydrogenase (EC 1.1.1.290), encoded by EcDH1_1336.
- NADH + H+ + FAD => NAD+ + FADH2 in the cytosol. FAD reductase (EC 1.5.1.36, 1.5.1.37, 1.5.1.45), encoded by EcDH1_4137.
- NADPH + H+ + FAD => NADP+ + FADH2 in the cytosol. FAD reductase (EC 1.5.1.30, 1.5.1.45), encoded by EcDH1_0925 and EcDH1_0924.
- GDP + ATP => H+ + AMP + Guanosine 3',5'-bis(diphosphate) in the cytosol. GDP diphosphokinase (EC 2.7.6.5), encoded by EcDH1_0904 or EcDH1_0055.
- Guanosine 3',5'-bis(diphosphate) + H2O => GDP + Diphosphate in the cytosol. guanosine-3',5'-bis(diphosphate) 3'-diphosphatase (EC 3.1.7.2), encoded by EcDH1_0055.
- Reduced glutathione + H2O => Cys-Gly + L-Glutamate in the periplasm. glutathione hydralase (periplasmic) (EC 3.4.19, 3.4.19.13), encoded by EcDH1_0268.
- GTP + H2O => 2-Amino-4-hydroxy-6-(erythro-1,2,3-trihydroxypropyl)dihydropteridine triphosphate + Formate + H+ in the cytosol. GTP cyclohydrolase I (EC 3.5.4.16), encoded by EcDH1_1505.
- 2-Amino-4-hydroxy-6-(erythro-1,2,3-trihydroxypropyl)dihydropteridine triphosphate + H2O => Acetaldehyde + Inorganic triphosphate + 6-carboxy-5,6,7,8-tetrahydropterin + H+ in the cytosol. 6-carboxy-5,6,7,8-tetrahydropterin synthase (EC 4.1.2.50), encoded by EcDH1_0923.
- H+ + 6-carboxy-5,6,7,8-tetrahydropterin => Ammonium + 7-deaza-7-carboxyguanine in the cytosol. 7-deaza-7-carboxyguanine synthase (EC 4.3.99.3), no gene assigned.
- ATP + Ammonium + 7-deaza-7-carboxyguanine => 7-cyano-7-carbaguanine + Phosphate + H+ + H2O + ADP in the cytosol. 7-cyano-7-carbaguanine synthase (EC 6.3.4.20), encoded by EcDH1_3165.
- 7-cyano-7-carbaguanine + 2 NADPH + 3 H+ => 2 NADP+ + 7-aminomethyl-7-deazaguanine in the cytosol. 7-cyano-7-deazaguanine reductase (EC 1.7.1.13), encoded by EcDH1_0894.
- 2-Amino-4-hydroxy-6-(erythro-1,2,3-trihydroxypropyl)dihydropteridine triphosphate <=> dihydromonapterin-triphosphate in the cytosol. dihydroneopterin triphosphate 2'-epimerase (EC 5.1.99.), encoded by EcDH1_1353.
- 2-Amino-4-hydroxy-6-(erythro-1,2,3-trihydroxypropyl)dihydropteridine triphosphate + H2O => Dihydroneopterin monophosphate + Diphosphate + H+ in the cytosol. Dihydroneopterin triphosphate pyrophosphatase (EC 3.6.1.67), encoded by EcDH1_3501 or EcDH1_1775.
- Dihydroneopterin monophosphate + H2O => Phosphate + Dihydroneopterin in the cytosol. Dihydroneopterin monophosphate dephosphorylase (EC 3.6.1, 3.6.1.-), no gene assigned.
- Dihydroneopterin <=> 6-hydroxymethyl dihydropterin + Glycolaldehyde in the cytosol. dihydroneopterin aldolase reversible (EC 4.1.2.25), encoded by EcDH1_0642.
- 6-hydroxymethyl dihydropterin + ATP => AMP + H+ + 6-hydroxymethyl-dihydropterin pyrophosphate in the cytosol. 6-hydroxymethyl-dihydropterin pyrophosphokinase (EC 2.7.6.3), encoded by EcDH1_3460.
- Dihydroneopterin <=> Dihydromonapterin in the cytosol. Dihydroneopterin epimerase, encoded by EcDH1_0642.
- Dihydromonapterin + NADPH + H+ => NADP+ + Tetrahydromonapterin in the cytosol. Dihydromonapterin reductase, encoded by EcDH1_2037.
- GTP + 3 H2O => Diphosphate + Formate + 2,5-Diamino-6-(ribosylamino)-4-(3H)-pyrimidinone 5'-phosphate + 2 H+ in the cytosol. GTP cyclohydrolase II (25drapp) (EC 3.5.4.25), encoded by EcDH1_2370.
- 2,5-Diamino-6-(ribosylamino)-4-(3H)-pyrimidinone 5'-phosphate + H2O + H+ => Ammonium + 5-Amino-6-(5'-phosphoribosylamino)uracil in the cytosol. diaminohydroxyphosphoribosylaminopryrimidine deaminase (25drapp) (EC 3.5.4.26), encoded by EcDH1_3195.
- NADPH + 5-Amino-6-(5'-phosphoribosylamino)uracil + H+ => NADP+ + 5-Amino-6-(5'-phosphoribitylamino)uracil in the cytosol. 5-amino-6-(5-phosphoribosylamino)uracil reductase (EC 1.1.1.193), encoded by EcDH1_3195.
- 5-Amino-6-(5'-phosphoribitylamino)uracil + H2O => Phosphate + 4-(1-D-Ribitylamino)-5-aminouracil in the cytosol. pyrimidine phosphatase (EC 3.1.3.-, 3.1.3.104), no gene assigned.
- ATP + GTP => Guanosine 3'-diphosphate 5'-triphosphate + AMP + H+ in the cytosol. GTP diphosphokinase (EC 2.7.6.5), encoded by EcDH1_0904.
- Guanosine 3'-diphosphate 5'-triphosphate + H2O => Diphosphate + GTP in the cytosol. guanosine 3'-diphosphate 5'-triphosphate 3'-diphosphatase (EC 3.1.7.2), encoded by EcDH1_0055.
- Guanosine 3'-diphosphate 5'-triphosphate + H2O => Phosphate + Guanosine 3',5'-bis(diphosphate) + H+ in the cytosol. guanosine-5'-triphosphate,3'-diphosphate diphosphatase (EC 3.6.1.11, 3.6.1.40), encoded by EcDH1_4198.
- ATP + 4-Methyl-5-(2-hydroxyethyl)-thiazole => 4-Methyl-5-(2-phosphoethyl)-thiazole + H+ + ADP in the cytosol. hydroxyethylthiazole kinase (EC 2.7.1.50), encoded by EcDH1_1553.
- ATP + 4-Amino-5-hydroxymethyl-2-methylpyrimidine => 4-Amino-2-methyl-5-phosphomethylpyrimidine + H+ + ADP in the cytosol. hydroxymethylpyrimidine kinase (ATP) (EC 2.7.1.49), encoded by EcDH1_1554 or EcDH1_1243.
- chorismate <=> Isochorismate in the cytosol. isochorismate synthase (EC 5.4.4.2), encoded by EcDH1_1392.
- Isochorismate + H2O => 2,3-Dihydro-2,3-dihydroxybenzoate + Pyruvate in the cytosol. isochorismatase (EC 3.3.2.1), encoded by EcDH1_3031.
- chorismate => Isochorismate in the cytosol. Isochorismate Synthase, encoded by EcDH1_3033.
- ATP + Lipoate => Diphosphate + lipoyl-AMP in the cytosol. Lipoate-ATP adenylate transferase (EC 2.7.7.63, 6.3.1.20), encoded by EcDH1_3612.
- lipoyl-AMP => lipoate (protein bound) + AMP in the cytosol. Lipoyl-adenylate protein ligase, encoded by EcDH1_3612.
- Octanoyl-ACP (n-C8:0ACP) + H+ => octanoate (protein bound) + acyl carrier protein in the cytosol. Lipoyl(octanoyl) transferase, encoded by EcDH1_2996.
- S-Adenosyl-L-methionine + Malonyl-CoA => malonyl-CoA methyl ester + S-Adenosyl-L-homocysteine in the cytosol. Malonyl-CoA methyltransferase, encoded by EcDH1_2865.
- malonyl-CoA methyl ester + H+ + Malonyl-[acyl-carrier protein] => CoA + CO2 + 3-Oxo-glutaryl-[acyl-carrier protein] methyl ester in the cytosol. 3-Oxo-glutaryl-[ACP] methyl ester synthase, encoded by EcDH1_2556.
- NADPH + 3-Oxo-glutaryl-[acyl-carrier protein] methyl ester + H+ => NADP+ + 3-Hydroxyglutaryl-[acyl-carrier protein] methyl ester in the cytosol. 3-Oxo-glutaryl-[ACP] methyl ester reductase, encoded by EcDH1_2554.
- 3-Hydroxyglutaryl-[acyl-carrier protein] methyl ester => H2O + Enoylglutaryl-[acyl-carrier protein] methyl ester in the cytosol. 3-Oxo-glutaryl-[ACP] methyl ester dehydratase (EC 4.2.1.59), encoded by fabZ.
- Enoylglutaryl-[acyl-carrier protein] methyl ester + NADPH + H+ => NADP+ + Glutaryl-[acyl-carrier protein] methyl ester in the cytosol. Enoylglutaryl-[ACP] methyl ester reductase (EC 1.3.1.10), encoded by EcDH1_2358.
- Glutaryl-[acyl-carrier protein] methyl ester + H+ + Malonyl-[acyl-carrier protein] => 3-Oxo-pimeloyl-[acyl-carrier protein] methyl ester + acyl carrier protein + CO2 in the cytosol. 3-Oxo-pimeloyl-[ACP] methyl ester synthase, encoded by EcDH1_1333.
- 3-Oxo-pimeloyl-[acyl-carrier protein] methyl ester + NADPH + H+ => NADP+ + 3-Hydroxypimeloyl-[acyl-carrier protein] methyl ester in the cytosol. 3-Oxo-pimeloyl-[ACP] methyl ester reductase, encoded by EcDH1_2554.
- 3-Hydroxypimeloyl-[acyl-carrier protein] methyl ester => H2O + Enoylpimeloyl-[acyl-carrier protein] methyl ester in the cytosol. 3-Oxo-pimeloyl-[ACP] methyl ester dehydratase (EC 4.2.1.59), encoded by fabZ.
- Enoylpimeloyl-[acyl-carrier protein] methyl ester + NADPH + H+ => NADP+ + Pimeloyl-[acyl-carrier protein] methyl ester in the cytosol. Enoylpimeloyl-[ACP] methyl ester reductase (EC 1.3.1.10), encoded by EcDH1_2358.
- Pimeloyl-[acyl-carrier protein] methyl ester + H2O => Methanol + Pimeloyl-[acyl-carrier protein] in the cytosol. Pimeloyl-[ACP] methyl ester esterase (EC 3.1.1.85), encoded by EcDH1_0301.
- 5,10-Methylenetetrahydrofolate + H2O + 3-Methyl-2-oxobutanoate => 2-Dehydropantoate + 5,6,7,8-Tetrahydrofolate in the cytosol. 3-methyl-2-oxobutanoate hydroxymethyltransferase (EC 2.1.2.11), encoded by EcDH1_3468.
- 2-Dehydropantoate + NADPH + H+ => NADP+ + (R)-Pantoate in the cytosol. 2-dehydropantoate 2-reductase (EC 1.1.1.169), encoded by EcDH1_3184 or EcDH1_4202.
- NAD+ + H2O => AMP + NMN + 2 H+ in the cytosol. NAD diphosphatase (EC 3.6.1.22, 3.6.1.9), encoded by EcDH1_3998 or EcDH1_1250.
- ATP + NMN + H+ => NAD+ + Diphosphate in the cytosol. nicotinamide-nucleotide adenylyltransferase (EC 2.7.7.1, 2.7.7.18), encoded by EcDH1_3608 or EcDH1_2987.
- NMN + H2O => Nicotinate D-ribonucleotide + Ammonium in the cytosol. nicotinamide-nucleotide amidase (EC 3.5.1.42), no gene assigned.
- NMN + H2O => Nicotinamide + alpha-D-Ribose 5-phosphate + H+ in the cytosol. NMN nucleosidase (EC 3.2.2.14), no gene assigned.
- Nicotinamide + H2O => Nicotinate + Ammonium in the cytosol. nicotinamidase (EC 3.5.1.19), encoded by EcDH1_1874.
- NAD+ + ATP => NADP+ + H+ + ADP in the cytosol. NAD kinase (EC 2.7.1.23), encoded by EcDH1_1060.
- NAD+ + H2O => Nicotinamide + ADPribose + H+ in the cytosol. NAD nucleosidase (EC 3.2.2.5, 3.2.2.6, 3.5.1.-), no gene assigned.
- NADP+ + H2O => Phosphate + NAD+ in the cytosol. NADP phosphatase (EC 3.1.3.-, 3.1.3.1, 3.1.3.2), no gene assigned.
- ATP + Ammonium + Deamino-NAD+ => NAD+ + AMP + Diphosphate + H+ in the cytosol. NAD synthase (nh3) (EC 6.3.1.5, 6.3.5.1), encoded by EcDH1_1902.
- H+ + octanoate (n-C8:0) + ATP => AMP + Diphosphate + octanoate (protein bound) in the cytosol. Octanoate non-lipoylated apo domain ligase, encoded by EcDH1_3612.
- ATP + Thiamin => Thiamin monophosphate + H+ + ADP in the cytosol. thiamine kinase (EC 2.7.1.89), encoded by EcDH1_2541.
- S-Adenosyl-L-methionine + NADPH + L-Tyrosine => dehydroglycine + NADP+ + 5'-Deoxyadenosine + L-Methionine + p-Cresol + H+ in the cytosol. tyrosine lyase (EC 4.1.99.19), encoded by EcDH1_4004.
- H2O + NMN => Phosphate + N-Ribosylnicotinamide in the extracellular space. nmn hydrolysis (EC 3.1.3.-, 3.1.3.5), encoded by EcDH1_0923.
- N-Ribosylnicotinamide + ATP => NMN + H+ + ADP in the cytosol. ribosylnicotinamide kinase (EC 2.7.1.22), encoded by EcDH1_3608.

Subsystem: Cofactor and Prosthetic Group Biosynthesis